A KEGG organism pathway
Organism: Dehalobacter sp. DCA (Prokaryotes > Bacteria > Clostridia > Dehalobacter)
Projected from a reference pathway through KEGG orthologs, so not all of it need apply to this organism.

Genes
  DHBDCA_p2676: Glycosyltransferase [K03208]
  DHBDCA_p935: Undecaprenyl-phosphate N-acetylglucosaminyl 1-phosphate transferase [K02851; EC 2.7.8.33, 2.7.8.35]
  DHBDCA_p1744: Serine acetyltransferase [K00640; EC 2.3.1.30]
  DHBDCA_p964: putative acyltransferase [K13663; EC 2.3.1.-]

Name of this pathway: Exopolysaccharide biosynthesis - Dehalobacter sp. DCA
KEGG pathway ded00543
Class: Metabolism > Glycan biosynthesis and metabolism
